Lysine biosynthesis in Oribacterium sinus (metagenomic species pangenome msp_0446c)
Subsystem of Gut microbiome atlas model msp_0446c, a genome-scale metabolic model of Oribacterium sinus (metagenomic species pangenome msp_0446c). It holds 13 reactions.
The model file names no subsystems; reactions are grouped by the subsystem or pathway that their identifiers have in BiGG, VMH, KEGG or MetaCyc, so a group may be only a fragment of its pathway.

1. L-2-Aminoadipate:2-oxoglutarate aminotransferase (rxn01423), EC 2.6.1.39
   2-Oxoglutarate + L-2-Aminoadipate <-> L-Glutamate + 2-Oxoadipate  (cytosol)

2. Acetyl-L,L-diaminopimelate aminotransferase (rxn03086), EC 2.6.1.-
   2-Oxoglutarate + N-acetyl-LL-2,6-diaminopimelate <-> L-Glutamate + L-2-Acetamido-6-oxopimelate  (cytosol)

3. Acetyl-CoA:L-2,3,4,5-tetrahydrodipicolinate N2-acetyltransferase (rxn03030), EC 2.3.1.89
   H2O + Acetyl-CoA + tetrahydrodipicolinate <-> CoA + L-2-Acetamido-6-oxopimelate  (cytosol)

4. N6-Acetyl-LL-2,6-diaminoheptanedioate amidohydrolase (rxn01972), EC 3.5.1.47
   H2O + N-acetyl-LL-2,6-diaminopimelate -> Acetate + LL-2,6-Diaminopimelate  (cytosol)

5. N-Succinyl-LL-2,6-diaminoheptanedioate amidohydrolase (rxn01973), EC 3.5.1.18
   H2O + N-Succinyl-L-2,6-diaminopimelate <-> Succinate + LL-2,6-Diaminopimelate  (cytosol)

6. LL-2,6-Diaminoheptanedioate 2-epimerase (rxn01974), EC 5.1.1.7
   LL-2,6-Diaminopimelate <-> meso-2,6-Diaminopimelate  (cytosol)

7. meso-2,6-Diaminoheptanedioate carboxy-lyase (rxn00313), EC 4.1.1.20
   H+ + meso-2,6-Diaminopimelate -> CO2 + L-Lysine  (cytosol)

8. UDP-N-acetylmuramoyl-L-alanyl-D-glutamate:meso-2,6- (rxn02011), EC 6.3.2.13
   ATP + meso-2,6-Diaminopimelate + UDP-N-acetylmuramoyl-L-alanyl-D-glutamate -> ADP + Phosphate + H+ + UDP-N-acetylmuramoyl-L-alanyl-D-gamma-glutamyl-meso-2-6-diaminopimelate  (cytosol)

9. UDP-N-acetylmuramoyl-L-alanyl-D-glutamyl-meso-2,6- (rxn03164), EC 6.3.2.10, 6.3.2.15
   ATP + Ala-Ala + UDP-N-acetylmuramoyl-L-alanyl-D-gamma-glutamyl-meso-2-6-diaminopimelate -> ADP + Phosphate + H+ + UDP-N-acetylmuramoyl-L-alanyl-D-glutamyl-6-carboxy-L-lysyl-D-alanyl- D-alanine  (cytosol)

10. LL-2,6-diaminoheptanedioate:2-oxoglutarate aminotransferase (rxn07441), EC 2.6.1.83
   2-Oxoglutarate + LL-2,6-Diaminopimelate -> H2O + L-Glutamate + H+ + tetrahydrodipicolinate  (cytosol)

11. 2,3,4,5-Tetrahydrodipicolinate:NAD+ oxidoreductase (rxn02928), EC 1.3.1.26
   NAD + tetrahydrodipicolinate <-> NADH + H+ + Dihydrodipicolinate  (cytosol)

12. 2,3,4,5-Tetrahydrodipicolinate:NADP+ oxidoreductase (rxn02929), EC 1.3.1.26
   NADP + tetrahydrodipicolinate <-> NADPH + H+ + Dihydrodipicolinate  (cytosol)

13. Succinyl-CoA:2,3,4,5-tetrahydropyridine-2,6-dicarboxylate (rxn03031), EC 2.3.1.117
   CoA + N-Succinyl-L-2-amino-6-oxopimelate -> H2O + Succinyl-CoA + tetrahydrodipicolinate  (cytosol)